AGORA2 Salmonella enterica subsp enterica serovar Enteritidis str CVM 56 3991: Others
Organism: Salmonella enterica subsp enterica serovar Enteritidis str CVM 56 3991
5 reactions and 6 genes.

1. Carnityl-CoA dehydratse (CRNCDH), EC 4.2.1.149
   L-Carnitinyl-CoA ⇌ crotonobetainyl-CoA + H2O  (cytosol)
   Genes: SEEE3991_RS28125

2. 2,3-dihydroxybenzoate adenylate synthase (DHBS), EC 2.7.7.58
   2,3-Dihydroxybenzoate + ATP + H+ → (2,3-Dihydroxybenzoyl)adenylate + Diphosphate  (cytosol)
   Genes: SEEE3991_RS29770

3. NADPH protein-disulfide oxidoreductase (PRODTHLOX)
   NADP+ + Protein dithiol ⇌ H+ + NADPH + Protein disulfide  (cytosol)
   Genes: SEEE3991_RS26870

4. Tricarballylate oxidase (TCBO)
   Ubiquinone-8 + Tricarballylate → cis-Aconitate + Ubiquinol-8  (cytosol)
   Genes: SEEE3991_RS29300 and SEEE3991_RS29295

5. Peptide-methionine thioredoxin-disulfide S-oxidoreductase (TRDOXOX)
   H2O + Peptide-L-methionine + Oxidized thioredoxin ⇌ Peptide-L-methionine (R)-S-oxide + Reduced thioredoxin  (cytosol)
   Genes: SEEE3991_RS36605

Genes: SEEE3991_RS28125, SEEE3991_RS29770, SEEE3991_RS26870, SEEE3991_RS29300, SEEE3991_RS29295, SEEE3991_RS36605